Histidine metabolism in Mycobacterium africanum (strain GM041182)
Subsystem of Path2Models BMID000000140384, a genome-scale metabolic model of Mycobacterium africanum (strain GM041182). It holds 12 reactions and 24 genes.
The model assigns no subsystems; reactions are grouped by the KEGG pathway of their KEGG reaction, so a group may be only a fragment of its pathway. Arrows are two-way because the pipeline did not curate directions.

1. N-Methylhistamine:oxygen oxidoreductase (deaminating) (copper-containing) (MNXR3522_i), EC 1.4.3.4
   H2O + N(tele)-methylhistaminium + dioxygen ⇌ NH4(+) + hydrogen peroxide + 1-methylimidazole-4-acetaldehyde  (intracellular)
   Genes: MAF_31790

2. 1-(5-phospho-D-ribosyl)-ATP:diphosphate phospho-alpha-D-ribosyl-transferase (MNXR55088_i), EC 2.4.2.17
   ATP + 5-phosphoribosyl diphosphate ⇌ diphosphate(3-) + 1-(5-phospho-D-ribosyl)-ATP  (intracellular)
   Genes: MAF_21330 or MetaCyc_GJCK_2145_MONOMER

3. Phosphoribosyl-ATP pyrophosphohydrolase (MNXR4426_i), EC 3.6.1.31
   H(+) + diphosphate(3-) + 1-(5-phosphoribosyl)-5'-AMP ⇌ 1-(5-phospho-D-ribosyl)-ATP + H2O  (intracellular)
   Genes: MAF_21340 or MetaCyc_GJCK_2146_MONOMER

4. 5-Amino-2-oxopentanoate:2-oxoglutarate aminotransferase (MNXR31722_i), EC 2.6.1.9
   3-(imidazol-4-yl)-2-oxopropyl phosphate(2-) + L-glutamate ⇌ L-histidinol phosphate(1-) + 2-oxoglutarate  (intracellular)
   Genes: MAF_16120 or MAF_22430 or MAF_37870 or MetaCyc_GJCK_1628_MONOMER or MetaCyc_GJCK_2625_MONOMER or MetaCyc_GJCK_3813_MONOMER

5. L-Histidinol-phosphate phosphohydrolase (MNXR2969_i), EC 3.1.3.15
   L-histidinol(1+) + phosphate ⇌ L-histidinol phosphate(1-) + H2O  (intracellular)
   Genes: MAF_31450 or MetaCyc_GJCK_1629_MONOMER

6. D-erythro-1-(Imidazol-4-yl)glycerol 3-phosphate hydro-lyase (MNXR3090_i), EC 4.2.1.19
   3-(imidazol-4-yl)-2-oxopropyl phosphate(2-) + H2O ⇌ D-erythro-1-(imidazol-4-yl)glycerol 3-phosphate(2-)  (intracellular)
   Genes: MAF_16130 or MetaCyc_GJCK_1629_MONOMER

7. R04558 (MNXR31741_i), EC 2.4.2.-, 4.1.3.-
   H(+) + D-erythro-1-(imidazol-4-yl)glycerol 3-phosphate(2-) + 5-amino-1-(5-phospho-D-ribosyl)imidazole-4-carboxamide(2-) + L-glutamate ⇌ 5-[(5-phospho-1-deoxy-D-ribulos-1-ylimino)methylamino]-1-(5-phospho-D-ribosyl)imidazole-4-carboxamide + L-glutamine zwitterion  (intracellular)
   Genes: MAF_16170 or MAF_16140 or MetaCyc_GJCK_1631_MONOMER

8. N-(5'-Phospho-D-ribosylformimino)-5-amino-1- (5''-phospho-D-ribosyl)-4-imidazolecarboxamide ketol-isomerase (MNXR4439_i), EC 5.3.1.16
   1-(5-phospho-D-ribosyl)-5-[(5-phospho-D-ribosylamino)methylideneamino]imidazole-4-carboxamide(4-) ⇌ 5-[(5-phospho-1-deoxy-D-ribulos-1-ylimino)methylamino]-1-(5-phospho-D-ribosyl)imidazole-4-carboxamide  (intracellular)
   Genes: MAF_16150 or MetaCyc_GJCK_1631_MONOMER

9. 1-(5-phospho-D-ribosyl)-AMP 1,6-hydrolase (MNXR4424_i), EC 3.5.4.19
   1-(5-phospho-D-ribosyl)-5-[(5-phospho-D-ribosylamino)methylideneamino]imidazole-4-carboxamide(4-) ⇌ 1-(5-phosphoribosyl)-5'-AMP + H2O  (intracellular)
   Genes: MAF_16180 or MetaCyc_GJCK_1634_MONOMER

10. L-histidinal:NAD+ oxidoreductase (MNXR59227_i), EC 1.1.1.23
   H2O + L-histidinal + NAD(+) ⇌ 2 H(+) + NADH(2-) + L-histidine zwitterion  (intracellular)
   Genes: MAF_16110 or MetaCyc_GJCK_1627_MONOMER

11. L-Histidinol:NAD+ oxidoreductase (MNXR58251_i), EC 1.1.1.23
   H(+) + NADH(2-) + L-histidinal ⇌ L-histidinol(1+) + NAD(+)  (intracellular)
   Genes: MAF_16110 or MetaCyc_GJCK_1627_MONOMER

12. Imidazole acetaldehyde:NAD+ oxidoreductase (MNXR3098_i), EC 1.2.1.3
   2 H(+) + NADH(2-) + imidazole-4-acetate ⇌ imidazole-4-acetaldehyde + H2O + NAD(+)  (intracellular)
   Genes: MetaCyc_GJCK_462_MONOMER or MetaCyc_GJCK_2884_MONOMER